Pathway: Biosynthesis of secondary metabolites - Streptococcus pasteurianus (part 2 of 2)
KEGG pathway stb01110
Organism: Streptococcus pasteurianus (Prokaryotes > Bacteria > Bacilli > Streptococcus)
Genes are placed on KEGG's reference pathway by orthology. The organism may not use every step.

[Further reactions]
Pyruvate <=> Acetyl-CoA. Pyruvate + CoA + NAD+ <=> Acetyl-CoA + CO2 + NADH + H+ (R00209, EC 1.2.1.104). Catalysed by pyruvate dehydrogenase E1 component subunit alpha: pdhA (SGPB_0741); pyruvate dehydrogenase E1 component subunit beta: pdhB (SGPB_0742); dihydrolipoyl dehydrogenase: pdhD; pyruvate dehydrogenase E2 component (dihydrolipoyllysine-residue acetyltransferase): pdhC (SGPB_0743).
L-Tyrosine <=> 3-(4-Hydroxyphenyl)pyruvate. L-Tyrosine + 2-Oxoglutarate <=> 3-(4-Hydroxyphenyl)pyruvate + L-Glutamate (R00734, EC 2.6.1.9). Catalysed by histidinol-phosphate aminotransferase: hisC.
Dimethylallyl diphosphate <=> tRNA containing 6-isopentenyladenosine. Dimethylallyl diphosphate + tRNA adenine <=> Diphosphate + tRNA containing 6-isopentenyladenosine (R01122, EC 2.5.1.75). Catalysed by tRNA dimethylallyltransferase: miaA (SGPB_0670).
Menaquinone <=> Menaquinol. Menaquinone + H+ + NADH <=> Menaquinol + NAD+ (R02964, EC 1.6.5.2). Catalysed by NAD(P)H dehydrogenase (quinone): SGPB_1687.
Phylloquinol <=> Phylloquinone. Phylloquinone + NADH + H+ <=> Phylloquinol + NAD+ (R03816, EC 1.6.5.2). Catalysed by NAD(P)H dehydrogenase (quinone): SGPB_1687.
(S)-2-Acetolactate <=> (R)-Acetoin. (S)-2-Acetolactate <=> (R)-Acetoin + CO2 (R02948, EC 4.1.1.5). Catalysed by acetolactate decarboxylase: alsD (SGPB_0709).
Diacetyl <=> (S)-Acetoin. Diacetyl + NADH + H+ <=> (S)-Acetoin + NAD+ (R09078, EC 1.1.1.304). Catalysed by meso-butanediol dehydrogenase / (S,S)-butanediol dehydrogenase / diacetyl reductase: butA (SGPB_0386).
L-Valine <=> 3-Methyl-2-oxobutanoic acid. L-Valine + Pyruvate <=> 3-Methyl-2-oxobutanoic acid + L-Alanine (R01215, EC 2.6.1.66). Catalysed by alanine-synthesizing transaminase: SGPB_1707.
2-Oxoglutarate <=> Succinyl-CoA. 2-Oxoglutarate + CoA + NAD+ <=> Succinyl-CoA + CO2 + NADH + H+ (R08549, EC 1.2.1.105). Catalysed by dihydrolipoyl dehydrogenase: pdhD.
L-Glutamate <=> 2-Oxoglutarate. 2 L-Glutamate + NADP+ <=> L-Glutamine + 2-Oxoglutarate + NADPH + H+ (R00114, EC 1.4.1.13). Catalysed by glutamate synthase (NADPH) large chain: gltB (SGPB_1817); glutamate synthase (NADPH) small chain: gltD (SGPB_1816).
L-Glutamate <=> L-Glutamyl 5-phosphate. ATP + L-Glutamate <=> ADP + L-Glutamyl 5-phosphate (R00239, EC 2.7.2.11). Catalysed by glutamate 5-kinase: proB (SGPB_0364).
L-Glutamate <=> N-Acetyl-L-glutamate. Acetyl-CoA + L-Glutamate <=> CoA + N-Acetyl-L-glutamate (R00259, EC 2.3.1.1). Catalysed by glutamate N-acetyltransferase / amino-acid N-acetyltransferase: argJ (SGPB_0561).
N-Acetyl-L-glutamate <=> N-Acetyl-L-glutamate 5-phosphate. ATP + N-Acetyl-L-glutamate <=> ADP + N-Acetyl-L-glutamate 5-phosphate (R02649, EC 2.7.2.8). Catalysed by acetylglutamate kinase: argB (SGPB_0562).
3-Phospho-D-glycerate <=> 3-Phospho-D-glyceroyl phosphate. ATP + 3-Phospho-D-glycerate <=> ADP + 3-Phospho-D-glyceroyl phosphate (R01512, EC 2.7.2.3). Catalysed by phosphoglycerate kinase: pgk (SGPB_1822).
3-Phospho-D-glycerate <=> 3-Phosphonooxypyruvate. 3-Phospho-D-glycerate + NAD+ <=> 3-Phosphonooxypyruvate + NADH + H+ (R01513, EC 1.1.1.95). Catalysed by D-3-phosphoglycerate dehydrogenase / 2-oxoglutarate reductase: serA (SGPB_1554).
L-Serine <=> Pyruvate. L-Serine <=> Pyruvate + Ammonia (R00220, EC 4.3.1.17, 4.3.1.19). Catalysed by L-serine dehydratase: sdaB (SGPB_1999), sdaA (SGPB_2000); threonine dehydratase: ilvA (SGPB_0260).
L-Serine <=> O-Phospho-L-serine. O-Phospho-L-serine + H2O <=> L-Serine + Orthophosphate (R00582, EC 3.1.3.3). Catalysed by phosphoserine phosphatase: serB (SGPB_1369).
O-Phospho-L-serine <=> 3-Phosphonooxypyruvate. O-Phospho-L-serine + 2-Oxoglutarate <=> 3-Phosphonooxypyruvate + L-Glutamate (R04173, EC 2.6.1.52). Catalysed by phosphoserine aminotransferase: serC (SGPB_1556).
L-Cystathionine <=> L-Homocysteine. L-Cystathionine + H2O <=> L-Homocysteine + Ammonia + Pyruvate (R01286, EC 4.4.1.13). Catalysed by cysteine-S-conjugate beta-lyase: patB (SGPB_0755), SGPB_1575.
L-Homocysteine <=> L-Methionine. 5-Methyltetrahydrofolate + L-Homocysteine <=> Tetrahydrofolate + L-Methionine (R00946, EC 2.1.1.13). Catalysed by methionine synthase / methylenetetrahydrofolate reductase (NADH): yitJ (SGPB_1218).
2-(2'-Methylthio)ethylmalic acid <=> 3-(2'-Methylthio)ethylmalic acid (R08620, EC 4.2.1.170). Catalysed by 3-isopropylmalate/(R)-2-methylmalate dehydratase large subunit: leuC.
2-Oxo-5-methylthiopentanoic acid <=> Homomethionine. 2-Oxo-5-methylthiopentanoic acid + L-Amino acid <=> Homomethionine + 2-Oxo acid (R08622, EC 2.6.1.-). Catalysed by branched-chain amino acid aminotransferase: ilvE.
L-Homocysteine <=> L-Methionine. 5-Methyltetrahydropteroyltri-L-glutamate + L-Homocysteine <=> Tetrahydropteroyltri-L-glutamate + L-Methionine (R04405, EC 2.1.1.14). Catalysed by 5-methyltetrahydropteroyltriglutamate--homocysteine methyltransferase: metE (SGPB_1219).
D-Glycerate <=> 2-Phospho-D-glycerate. D-Glycerate + ATP <=> 2-Phospho-D-glycerate + ADP (R08572, EC 2.7.1.165). Catalysed by glycerate 2-kinase: glxK (SGPB_1359).
2-Phospho-D-glycerate <=> Phosphoenolpyruvate. 2-Phospho-D-glycerate <=> Phosphoenolpyruvate + H2O (R00658, EC 4.2.1.11). Catalysed by enolase 1/2/3: eno (SGPB_1358).
2-Phospho-D-glycerate <=> 3-Phospho-D-glycerate (R01518, EC 5.4.2.11). Catalysed by 2,3-bisphosphoglycerate-dependent phosphoglycerate mutase: gpm.2 (SGPB_0513).
Ammonia <=> L-Glutamine. L-Glutamine + H2O <=> L-Glutamate + Ammonia (R00256, EC 6.3.5.5). Catalysed by carbamoyl-phosphate synthase large subunit: carB; carbamoyl-phosphate synthase small subunit: carA.
L-Proline <=> (S)-1-Pyrroline-5-carboxylate. L-Proline + NAD+ <=> (S)-1-Pyrroline-5-carboxylate + NADH + H+ (R01248, EC 1.5.1.2). Catalysed by pyrroline-5-carboxylate reductase: proC (SGPB_0099).
L-Proline <=> (S)-1-Pyrroline-5-carboxylate. L-Proline + NADP+ <=> (S)-1-Pyrroline-5-carboxylate + NADPH + H+ (R01251, EC 1.5.1.2). Catalysed by pyrroline-5-carboxylate reductase: proC.
Phosphatidate <=> CDP-diacylglycerol. CTP + Phosphatidate <=> Diphosphate + CDP-diacylglycerol (R01799, EC 2.7.7.41). Catalysed by phosphatidate cytidylyltransferase: cdsA (SGPB_0192).
Phosphatidate <=> 1-Acyl-sn-glycerol 3-phosphate. Phosphatidate + CoA <=> 1-Acyl-sn-glycerol 3-phosphate + Acyl-CoA (R02241, EC 2.3.1.51). Catalysed by 1-acyl-sn-glycerol-3-phosphate acyltransferase: plsC (SGPB_0540).
1,2-Diacyl-sn-glycerol <=> Phosphatidate. ATP + 1,2-Diacyl-sn-glycerol <=> ADP + Phosphatidate (R02240, EC 2.7.1.107). Catalysed by diacylglycerol kinase (ATP): SGPB_0647.
ADP <=> ATP. ATP + NDP <=> ADP + Nucleoside triphosphate (R00331, EC 2.7.4.6). Catalysed by nucleoside-diphosphate kinase: ndk (SGPB_1343).
L-Glutamate 5-semialdehyde <=> L-Glutamyl 5-phosphate. L-Glutamate 5-semialdehyde + Orthophosphate + NADP+ <=> L-Glutamyl 5-phosphate + NADPH + H+ (R03313, EC 1.2.1.41). Catalysed by glutamate-5-semialdehyde dehydrogenase: proA (SGPB_0365).
N-Acetyl-L-glutamate 5-semialdehyde <=> N-Acetyl-L-glutamate 5-phosphate. N-Acetyl-L-glutamate 5-semialdehyde + Orthophosphate + NADP+ <=> N-Acetyl-L-glutamate 5-phosphate + NADPH + H+ (R03443, EC 1.2.1.38). Catalysed by N-acetyl-gamma-glutamyl-phosphate reductase: argC (SGPB_0560).
sn-Glycerol 3-phosphate <=> Glycerone phosphate. sn-Glycerol 3-phosphate + NAD+ <=> Glycerone phosphate + NADH + H+ (R00842, EC 1.1.1.94). Catalysed by glycerol-3-phosphate dehydrogenase (NAD(P)+): gpsA (SGPB_1884).
sn-Glycerol 3-phosphate <=> Glycerone phosphate. sn-Glycerol 3-phosphate + NADP+ <=> Glycerone phosphate + NADPH + H+ (R00844, EC 1.1.1.94). Catalysed by glycerol-3-phosphate dehydrogenase (NAD(P)+): gpsA.
sn-Glycerol 3-phosphate <=> 1-Acyl-sn-glycerol 3-phosphate. Acyl phosphate + sn-Glycerol 3-phosphate <=> 1-Acyl-sn-glycerol 3-phosphate + Orthophosphate (R12241, EC 2.3.1.275). Catalysed by acyl phosphate:glycerol-3-phosphate acyltransferase: plsY (SGPB_0841).
D-Ribulose 5-phosphate <=> D-Xylulose 5-phosphate (R01529, EC 5.1.3.1). Catalysed by ribulose-phosphate 3-epimerase: rpe (SGPB_1831).
D-Fructose 6-phosphate <=> D-Fructose 1,6-bisphosphate. ATP + D-Fructose 6-phosphate <=> ADP + D-Fructose 1,6-bisphosphate (R00756, EC 2.7.1.11). Catalysed by 6-phosphofructokinase 1: pfkA (SGPB_0854).
D-Fructose 1,6-bisphosphate <=> Glycerone phosphate + D-Glyceraldehyde 3-phosphate (R01068, EC 4.1.2.13). Catalysed by fructose-bisphosphate aldolase, class II: fbaA (SGPB_0248).
D-Glyceraldehyde 3-phosphate <=> Glycerone phosphate (R01015, EC 5.3.1.1). Catalysed by triosephosphate isomerase (TIM): tpiA (SGPB_1406).
D-Glyceraldehyde 3-phosphate <=> 3-Phospho-D-glyceroyl phosphate. D-Glyceraldehyde 3-phosphate + Orthophosphate + NAD+ <=> 3-Phospho-D-glyceroyl phosphate + NADH + H+ (R01061, EC 1.2.1.12). Catalysed by glyceraldehyde 3-phosphate dehydrogenase (phosphorylating): gapA (SGPB_1823).
D-Glyceraldehyde 3-phosphate + D-Fructose 6-phosphate <=> D-Erythrose 4-phosphate + D-Xylulose 5-phosphate. D-Fructose 6-phosphate + D-Glyceraldehyde 3-phosphate <=> D-Erythrose 4-phosphate + D-Xylulose 5-phosphate (R01067, EC 2.2.1.1). Catalysed by transketolase: tktA.1 (SGPB_0360), tktA.2 (SGPB_1904).
D-Glyceraldehyde 3-phosphate + Sedoheptulose 7-phosphate <=> D-Xylulose 5-phosphate + D-Ribose 5-phosphate. Sedoheptulose 7-phosphate + D-Glyceraldehyde 3-phosphate <=> D-Ribose 5-phosphate + D-Xylulose 5-phosphate (R01641, EC 2.2.1.1). Catalysed by transketolase: tktA.1, tktA.2.
D-Ribose 5-phosphate <=> 5-Phospho-alpha-D-ribose 1-diphosphate. ATP + D-Ribose 5-phosphate <=> AMP + 5-Phospho-alpha-D-ribose 1-diphosphate (R01049, EC 2.7.6.1). Catalysed by ribose-phosphate pyrophosphokinase: prsA.1 (SGPB_0022), prsA.3 (SGPB_0874).
D-Ribose 5-phosphate <=> D-Ribulose 5-phosphate (R01056, EC 5.3.1.6). Catalysed by ribose 5-phosphate isomerase A: rpiA (SGPB_0801).
D-Glyceraldehyde 3-phosphate + Sedoheptulose 7-phosphate <=> D-Erythrose 4-phosphate + D-Fructose 6-phosphate. Sedoheptulose 7-phosphate + D-Glyceraldehyde 3-phosphate <=> D-Erythrose 4-phosphate + D-Fructose 6-phosphate (R08575, EC 2.2.1.2). Catalysed by transaldolase: talA.1 (SGPB_0359), talA.2 (SGPB_1905).
2-Oxoadipate <=> Glutaryl-CoA. 2-Oxoadipate + CoA + NAD+ <=> Glutaryl-CoA + CO2 + NADH + H+ (R01933, EC 1.2.1.-). Catalysed by dihydrolipoyl dehydrogenase: pdhD.
Deacetylcephalosporin C <=> Cephalosporin C. Cephalosporin C + H2O <=> Deacetylcephalosporin C + Acetate (R03062, EC 3.1.1.41). Catalysed by cephalosporin-C deacetylase: axe1 (SGPB_0158).
Prephenate <=> 3-(4-Hydroxyphenyl)pyruvate. Prephenate + NAD+ <=> 3-(4-Hydroxyphenyl)pyruvate + CO2 + NADH + H+ (R01728, EC 1.3.1.12). Catalysed by prephenate dehydrogenase: tyrA (SGPB_1274).
Isocitrate <=> Oxalosuccinate. Isocitrate + NADP+ <=> Oxalosuccinate + NADPH + H+ (R01899, EC 1.1.1.42). Catalysed by isocitrate dehydrogenase: icd (SGPB_0584).
Oxalosuccinate <=> 2-Oxoglutarate. Oxalosuccinate <=> 2-Oxoglutarate + CO2 (R00268, EC 1.1.1.42). Catalysed by isocitrate dehydrogenase: icd.
D-Glucose 1-phosphate <=> alpha-D-Glucose 6-phosphate (R00959, EC 5.4.2.2). Catalysed by phosphoglucomutase: manB (SGPB_0982).
alpha-D-Glucose 6-phosphate <=> beta-D-Glucose 6-phosphate (R02739, EC 5.3.1.9). Catalysed by glucose-6-phosphate isomerase: pgi (SGPB_1891).
alpha-D-Glucose 6-phosphate <=> beta-D-Fructose 6-phosphate (R02740, EC 5.3.1.9). Catalysed by glucose-6-phosphate isomerase: pgi.
alpha-D-Glucose 6-phosphate <=> D-Fructose 6-phosphate (R13199, EC 5.3.1.9). Catalysed by glucose-6-phosphate isomerase: pgi.
D-Glucose 1-phosphate <=> D-Glucose 6-phosphate (R08639, EC 5.4.2.2). Catalysed by phosphoglucomutase: manB.
D-Glucose 6-phosphate <=> D-Glucose. ATP + D-Glucose <=> ADP + D-Glucose 6-phosphate (R00299, EC 2.7.1.2). Catalysed by glucokinase: glk (SGPB_0467).
D-Glucose 6-phosphate <=> D-Fructose 6-phosphate (R00771, EC 5.3.1.9). Catalysed by glucose-6-phosphate isomerase: pgi.
1D-myo-Inositol 3-phosphate <=> myo-Inositol. 1D-myo-Inositol 3-phosphate + H2O <=> myo-Inositol + Orthophosphate (R01187, EC 3.1.3.25). Catalysed by myo-inositol-1(or 4)-monophosphatase: SGPB_1016.
Starch <=> D-Glucose 1-phosphate. Starch + Orthophosphate <=> Amylose + D-Glucose 1-phosphate (R02111, EC 2.4.1.1). Catalysed by glycogen phosphorylase: glgP (SGPB_1311); 4-alpha-glucanotransferase: malQ (SGPB_1312).
Starch <=> Maltose + Dextrin. Starch <=> Dextrin + Maltose (R02112, EC 3.2.1.1). Catalysed by alpha-amylase: amyS (SGPB_0905).
Maltodextrin <=> Maltose. Maltodextrin + H2O <=> Maltose (R11262, EC 3.2.1.1). Catalysed by alpha-amylase: amyS.
L-Homoserine <=> O-Succinyl-L-homoserine. Succinyl-CoA + L-Homoserine <=> CoA + O-Succinyl-L-homoserine (R01777, EC 2.3.1.46). Catalysed by homoserine O-succinyltransferase/O-acetyltransferase: metA (SGPB_0687).
O-Succinyl-L-homoserine <=> Succinate + L-Cystathionine. O-Succinyl-L-homoserine + L-Cysteine <=> L-Cystathionine + Succinate (R03260, EC 2.5.1.48). Catalysed by cystathionine gamma-synthase: metB (SGPB_1576).
L-Threonine <=> 2-Oxobutanoate. L-Threonine <=> 2-Oxobutanoate + Ammonia (R00996, EC 4.3.1.19). Catalysed by threonine dehydratase: ilvA.
Aminofructose 6-phosphate <=> Iminoerythrose 4-phosphate. Aminofructose 6-phosphate + D-Ribose 5-phosphate <=> Iminoerythrose 4-phosphate + Sedoheptulose 7-phosphate (R06590, EC 2.2.1.1). Catalysed by transketolase: tktA.1, tktA.2.
AMP <=> ADP. ATP + AMP <=> 2 ADP (R00127, EC 2.7.4.3). Catalysed by adenylate kinase: adk (SGPB_0069).
IMP <=> 1-(5'-Phosphoribosyl)-5-formamido-4-imidazolecarboxamide. IMP + H2O <=> 1-(5'-Phosphoribosyl)-5-formamido-4-imidazolecarboxamide (R01127, EC 3.5.4.10). Catalysed by phosphoribosylaminoimidazolecarboxamide formyltransferase / IMP cyclohydrolase: purH (SGPB_0032).
IMP <=> Xanthosine 5'-phosphate. IMP + NAD+ + H2O <=> Xanthosine 5'-phosphate + NADH + H+ (R01130, EC 1.1.1.205). Catalysed by IMP dehydrogenase: guaB (SGPB_2019).
Xanthosine 5'-phosphate <=> Xanthine. Xanthosine 5'-phosphate + Diphosphate <=> Xanthine + 5-Phospho-alpha-D-ribose 1-diphosphate (R02142, EC 2.4.2.22, 2.4.2.8). Catalysed by hypoxanthine phosphoribosyltransferase: hpt (SGPB_0016); xanthine phosphoribosyltransferase: xpt (SGPB_0891).
Xanthosine <=> Xanthine. Xanthosine + Orthophosphate <=> Xanthine + alpha-D-Ribose 1-phosphate (R02297, EC 2.4.2.1). Catalysed by purine-nucleoside phosphorylase: punA (SGPB_0803); purine-nucleoside phosphorylase: deoD (SGPB_0806).
L-Asparagine <=> L-Aspartate. ATP + L-Aspartate + Ammonia <=> AMP + Diphosphate + L-Asparagine (R00483, EC 6.3.1.1). Catalysed by aspartate--ammonia ligase: asnA (SGPB_0435).
L-Asparagine <=> L-Aspartate. L-Asparagine + H2O <=> L-Aspartate + Ammonia (R00485, EC 3.5.1.1). Catalysed by L-asparaginase: ansA (SGPB_1711).
(S)-Lactate <=> Pyruvate. (S)-Lactate + NAD+ <=> Pyruvate + NADH + H+ (R00703, EC 1.1.1.27). Catalysed by L-lactate dehydrogenase: ldh.1 (SGPB_0988), ldh.2 (SGPB_1272), ldh.3 (SGPB_1842).
Ethanol <=> Acetaldehyde. Ethanol + NAD+ <=> Acetaldehyde + NADH + H+ (R00754, EC 1.1.1.1). Catalysed by acetaldehyde dehydrogenase / alcohol dehydrogenase: adhE (SGPB_0206).
5-Phosphoribosylamine <=> 5-Phospho-alpha-D-ribose 1-diphosphate. 5-Phosphoribosylamine + Diphosphate + L-Glutamate <=> L-Glutamine + 5-Phospho-alpha-D-ribose 1-diphosphate + H2O (R01072, EC 2.4.2.14). Catalysed by amidophosphoribosyltransferase: purF (SGPB_0029).
L-Leucine <=> 4-Methyl-2-oxopentanoate. L-Leucine + 2-Oxoglutarate <=> 4-Methyl-2-oxopentanoate + L-Glutamate (R01090, EC 2.6.1.42). Catalysed by branched-chain amino acid aminotransferase: ilvE.
alpha-D-Glucose <=> beta-D-Glucose (R01602, EC 5.1.3.3). Catalysed by aldose 1-epimerase: galM (SGPB_0130).
beta-D-Glucose <=> beta-D-Glucose 6-phosphate. ATP + beta-D-Glucose <=> ADP + beta-D-Glucose 6-phosphate (R01600, EC 2.7.1.2). Catalysed by glucokinase: glk.
Apo-[acyl-carrier protein] <=> Acyl-carrier protein. CoA + Apo-[acyl-carrier protein] <=> Adenosine 3',5'-bisphosphate + Acyl-carrier protein (R01625, EC 2.7.8.7). Catalysed by holo-[acyl-carrier protein] synthase: acpS (SGPB_1717).
alpha-D-Glucose <=> alpha-D-Glucose 6-phosphate. ATP + alpha-D-Glucose <=> ADP + alpha-D-Glucose 6-phosphate (R01786, EC 2.7.1.2). Catalysed by glucokinase: glk.
N-Acetylornithine <=> N-Acetyl-L-glutamate 5-semialdehyde. N-Acetylornithine + 2-Oxoglutarate <=> N-Acetyl-L-glutamate 5-semialdehyde + L-Glutamate (R02283, EC 2.6.1.11). Catalysed by acetylornithine/N-succinyldiaminopimelate aminotransferase: argD (SGPB_0563).
Bilirubin beta-diglucuronide <=> D-Urobilinogen. Bilirubin beta-diglucuronide + 2 H2O + 3 Reduced acceptor <=> D-Urobilinogen + 2 D-Glucuronate + 3 Acceptor (R04979, EC 3.2.1.31). Catalysed by beta-glucuronidase: uidA (SGPB_0962).
N6-Acetyl-LL-2,6-diaminoheptanedioate <=> LL-2,6-Diaminoheptanedioate. N6-Acetyl-LL-2,6-diaminoheptanedioate + H2O <=> Acetate + LL-2,6-Diaminoheptanedioate (R02733, EC 3.5.1.47). Catalysed by N-acetyldiaminopimelate deacetylase: SGPB_1889.
(R,R)-Butane-2,3-diol <=> (R)-Acetoin. (R,R)-Butane-2,3-diol + NAD+ <=> (R)-Acetoin + NADH + H+ (R02946, EC 1.1.1.4). Catalysed by meso-butanediol dehydrogenase / (S,S)-butanediol dehydrogenase / diacetyl reductase: butA.
(S,S)-Butane-2,3-diol <=> (S)-Acetoin. (S,S)-Butane-2,3-diol + NAD+ <=> (S)-Acetoin + NADH + H+ (R03707, EC 1.1.1.76). Catalysed by meso-butanediol dehydrogenase / (S,S)-butanediol dehydrogenase / diacetyl reductase: butA.
5-Phosphoribosylamine <=> 5'-Phosphoribosylglycinamide. ATP + 5-Phosphoribosylamine + Glycine <=> ADP + Orthophosphate + 5'-Phosphoribosylglycinamide (R04144, EC 6.3.4.13). Catalysed by phosphoribosylamine---glycine ligase: purD (SGPB_0033).
5'-Phosphoribosylglycinamide <=> 5'-Phosphoribosyl-N-formylglycinamide. 10-Formyltetrahydrofolate + 5'-Phosphoribosylglycinamide <=> Tetrahydrofolate + 5'-Phosphoribosyl-N-formylglycinamide (R04325, EC 2.1.2.2). Catalysed by phosphoribosylglycinamide formyltransferase 1: purN (SGPB_0031).
5'-Phosphoribosyl-N-formylglycinamide <=> 2-(Formamido)-N1-(5'-phosphoribosyl)acetamidine. ATP + 5'-Phosphoribosyl-N-formylglycinamide + L-Glutamine + H2O <=> ADP + Orthophosphate + 2-(Formamido)-N1-(5'-phosphoribosyl)acetamidine + L-Glutamate (R04463, EC 6.3.5.3). Catalysed by phosphoribosylformylglycinamidine synthase: purL (SGPB_0028).
2-(Formamido)-N1-(5'-phosphoribosyl)acetamidine <=> Aminoimidazole ribotide. ATP + 2-(Formamido)-N1-(5'-phosphoribosyl)acetamidine <=> ADP + Orthophosphate + Aminoimidazole ribotide (R04208, EC 6.3.3.1). Catalysed by phosphoribosylformylglycinamidine cyclo-ligase: purM (SGPB_0030).
Aminoimidazole ribotide <=> 5-Carboxyamino-1-(5-phospho-D-ribosyl)imidazole. ATP + Aminoimidazole ribotide + HCO3- <=> ADP + Orthophosphate + 5-Carboxyamino-1-(5-phospho-D-ribosyl)imidazole (R07404, EC 6.3.4.18). Catalysed by 5-(carboxyamino)imidazole ribonucleotide synthase: purK (SGPB_0036).
5-Carboxyamino-1-(5-phospho-D-ribosyl)imidazole <=> 1-(5-Phospho-D-ribosyl)-5-amino-4-imidazolecarboxylate (R07405, EC 5.4.99.18). Catalysed by 5-(carboxyamino)imidazole ribonucleotide mutase: purE (SGPB_0035).
1-(5-Phospho-D-ribosyl)-5-amino-4-imidazolecarboxylate <=> 1-(5'-Phosphoribosyl)-5-amino-4-(N-succinocarboxamide)-imidazole. ATP + 1-(5-Phospho-D-ribosyl)-5-amino-4-imidazolecarboxylate + L-Aspartate <=> ADP + Orthophosphate + 1-(5'-Phosphoribosyl)-5-amino-4-(N-succinocarboxamide)-imidazole (R04591, EC 6.3.2.6). Catalysed by phosphoribosylaminoimidazole-succinocarboxamide synthase: purC (SGPB_0027).
1-(5'-Phosphoribosyl)-5-amino-4-(N-succinocarboxamide)-imidazole <=> 1-(5'-Phosphoribosyl)-5-amino-4-imidazolecarboxamide. 1-(5'-Phosphoribosyl)-5-amino-4-(N-succinocarboxamide)-imidazole <=> Fumarate + 1-(5'-Phosphoribosyl)-5-amino-4-imidazolecarboxamide (R04559, EC 4.3.2.2). Catalysed by adenylosuccinate lyase: purB (SGPB_0038).
1-(5'-Phosphoribosyl)-5-amino-4-imidazolecarboxamide <=> 1-(5'-Phosphoribosyl)-5-formamido-4-imidazolecarboxamide. 10-Formyltetrahydrofolate + 1-(5'-Phosphoribosyl)-5-amino-4-imidazolecarboxamide <=> Tetrahydrofolate + 1-(5'-Phosphoribosyl)-5-formamido-4-imidazolecarboxamide (R04560, EC 2.1.2.3). Catalysed by phosphoribosylaminoimidazolecarboxamide formyltransferase / IMP cyclohydrolase: purH.
N6-Acetyl-LL-2,6-diaminoheptanedioate <=> N-Acetyl-L-2-amino-6-oxopimelate. N6-Acetyl-LL-2,6-diaminoheptanedioate + 2-Oxoglutarate <=> N-Acetyl-L-2-amino-6-oxopimelate + L-Glutamate (R04467, EC 2.6.1.-). Catalysed by aminotransferase: patA (SGPB_0023).
meso-2,3-Butanediol <=> (R)-Acetoin. meso-2,3-Butanediol + NAD+ <=> (R)-Acetoin + NADH + H+ (R10505, EC 1.1.1.-). Catalysed by meso-butanediol dehydrogenase / (S,S)-butanediol dehydrogenase / diacetyl reductase: butA.
Links Sinigrin and Sinigrin-6-phosphate. Sinigrin + Protein N(pi)-phospho-L-histidine <=> Sinigrin-6-phosphate + Protein histidine (R13791, EC 2.7.1.-). Catalysed by beta-glucoside PTS system EIICBA component: bglF.1 (SGPB_1075), bglF.2 (SGPB_1330), bglF.3 (SGPB_1469), bglF.4 (SGPB_1490), bglF.5 (SGPB_1965).
UDP-glucose <=> D-Glucose 1-phosphate. UTP + D-Glucose 1-phosphate <=> Diphosphate + UDP-glucose (R00289, EC 2.7.7.9). Catalysed by UTP--glucose-1-phosphate uridylyltransferase: galU (SGPB_1885).
D-Fructose <=> D-Fructose 6-phosphate. ATP + D-Fructose <=> ADP + D-Fructose 6-phosphate (R00760, EC 2.7.1.4). Catalysed by fructokinase: scrK.1 (SGPB_1519), scrK.2 (SGPB_1721).
Sucrose <=> D-Fructose. Sucrose + H2O <=> D-Fructose + D-Glucose (R00801, EC 3.2.1.26). Catalysed by beta-fructofuranosidase: sacA.1 (SGPB_0252), sacA.2 (SGPB_1628), scrB (SGPB_1724).
Enzyme N6-(dihydrolipoyl)lysine + NAD+ <=> Enzyme N6-(lipoyl)lysine + NADH + H+ (R07618, EC 1.8.1.4). Catalysed by dihydrolipoyl dehydrogenase: pdhD.
Sinigrin-6-phosphate + H2O <=> Allyl isothiocyanate + Sulfate + D-Glucose 6-phosphate (R13792, EC 3.2.1.86). Catalysed by 6-phospho-beta-glucosidase: SGPB_0145, bglA.1 (SGPB_0864), SGPB_0885, bglA.2 (SGPB_1054), bglA.3 (SGPB_1058), bglA.4 (SGPB_1069), bglA.5 (SGPB_1329), bglA.6 (SGPB_1477), bglA.7 (SGPB_1489), ypcA (SGPB_1521), bglA.8 (SGPB_1781).

[Other genes on the map]
plsX (SGPB_0025): glycerol-3-phosphate acyltransferase [K03621; EC 2.3.1.274]

[Modules complete in this genome]
Valine/isoleucine biosynthesis, pyruvate => valine / 2-oxobutanoate => isoleucine (M00019)
Cysteine biosynthesis, serine => cysteine (M00021)
Riboflavin biosynthesis, plants and bacteria, GTP => riboflavin/FMN/FAD (M00125)
C10-C20 isoprenoid biosynthesis, bacteria (M00364)
Histidine biosynthesis, PRPP => histidine (M00026)
Threonine biosynthesis, aspartate => homoserine => threonine (M00018)
Leucine biosynthesis, 2-oxoisovalerate => 2-oxoisocaproate (M00432)
dTDP-L-Rha biosynthesis, Glc-1P => dTDP-L-Rha (M00793)
